Cofactor and Prosthetic Group Biosynthesis in an organism or community that the file does not name (part 2 of 2)
Subsystem of iECO103_1326 (pascalaldo/bigg_models_data), a genome-scale metabolic model of an organism or community that the file does not name. It holds 228 reactions and 180 genes.

109. coproporphyrinogen oxidase (O2 required), EC 1.3.3.3
   O2 + 2 H+ + Coproporphyrinogen III → 2 H2O + 2 CO2 + Protoporphyrinogen IX  (cytosol)
   Genes: ECO103_2954

110. protoporphyrinogen oxidase (aerobic), EC 1.3.3.4
   1.5 O2 + Protoporphyrinogen IX → 3 H2O + Protoporphyrin  (cytosol)
   Genes: ECO103_4315

111. protoporphyrinogen oxidase (anaerobic), EC 1.3.3.4
   3 Fumarate + Protoporphyrinogen IX → 3 Succinate + Protoporphyrin  (cytosol)
   Genes: ECO103_4315

112. Oxygen Independent coproporphyrinogen-III oxidase, EC 1.3.98.3, 1.3.99.22
   Coproporphyrinogen III + 2 S-Adenosyl-L-methionine → 2 L-Methionine + 2 5'-Deoxyadenosine + Protoporphyrinogen IX + 2 CO2  (cytosol)
   Genes: ECO103_4304

113. O-Phospho-4-hydroxy-L-threonine:2-oxoglutarate aminotransferase, EC 2.6.1.52
   L-Glutamate + 2-Oxo-3-hydroxy-4-phosphobutanoate ⇌ O-Phospho-4-hydroxy-L-threonine + 2-Oxoglutarate  (cytosol)
   Genes: ECO103_0950

114. 2-succinyl-5-enolpyruvyl-6-hydroxy-3-cyclohexene-1-carboxylate synthase, EC 2.2.1.9
   Isochorismate + H+ + 2-Oxoglutarate → 2-succinyl-5-enolpyruvyl-6-hydroxy-3-cyclohexene-1-carboxylate + CO2  (cytosol)
   Genes: ECO103_2731

115. 2-succinyl-6-hydroxy-2,4-cyclohexadiene 1-carboxylate synthase, EC 4.2.99.20
   2-succinyl-5-enolpyruvyl-6-hydroxy-3-cyclohexene-1-carboxylate → Pyruvate + 2-Succinyl-6-hydroxy-2,4-cyclohexadiene-1-carboxylate  (cytosol)
   Genes: ECO103_2730

116. O-succinylbenzoate-CoA synthase, EC 4.2.1.113
   2-Succinyl-6-hydroxy-2,4-cyclohexadiene-1-carboxylate → o-Succinylbenzoate + H2O  (cytosol)
   Genes: ECO103_2728

117. o-succinylbenzoate-CoA ligase, EC 6.2.1.26
   o-Succinylbenzoate + ATP + CoA → O-Succinylbenzoyl-CoA + AMP + Diphosphate  (cytosol)
   Genes: ECO103_2727

118. 1,4-dihydroxy-2-napthoyl-CoA synthase
   O-Succinylbenzoyl-CoA + H+ → 1,4-dihydroxy-2-napthoyl-CoA + H2O  (cytosol)
   Genes: ECO103_2729

119. 1,4-dihydroxy-2-napthoyl-CoA thioesterase
   1,4-dihydroxy-2-napthoyl-CoA + H2O → H+ + CoA + 1,4-Dihydroxy-2-naphthoate  (cytosol)
   Genes: ECO103_0731

120. naphthoate synthase, EC 4.1.3.36
   O-Succinylbenzoyl-CoA → CoA + 1,4-Dihydroxy-2-naphthoate  (cytosol)
   Genes: ECO103_2729

121. 4-Hydroxy-L-threonine synthase, EC 4.2.3, 4.2.3.1
   H2O + O-Phospho-4-hydroxy-L-threonine → 4-Hydroxy-L-threonine + Phosphate  (cytosol)
   Genes: ECO103_0004

122. 4-Hydroxy-L-threonine kinase, EC 2.7.1
   ATP + 4-Hydroxy-L-threonine → ADP + H+ + O-Phospho-4-hydroxy-L-threonine  (cytosol)
   Genes: ECO103_0003

123. 4-amino-2-methyl-5-phosphomethylpyrimidine synthetase
   NAD+ + H2O + 5-amino-1-(5-phospho-D-ribosyl)imidazole → NADH + 3 H+ + 4-Amino-2-methyl-5-phosphomethylpyrimidine + 2 Formate  (cytosol)
   Genes: ECO103_4743

124. phosphomethylpyrimidine kinase, EC 2.7.4.7
   ATP + 4-Amino-2-methyl-5-phosphomethylpyrimidine → ADP + 2-Methyl-4-amino-5-hydroxymethylpyrimidine diphosphate  (cytosol)
   Genes: ECO103_2579

125. 2-Methyl-4-amino-5-hydroxymethylpyrimidine diphosphatase
   2-Methyl-4-amino-5-hydroxymethylpyrimidine diphosphate + H2O → Phosphate + H+ + 4-Amino-2-methyl-5-phosphomethylpyrimidine  (cytosol)
   Genes: ECO103_0423 or ECO103_1258

126. aspartate 1-decarboxylase, EC 4.1.1.11, 4.1.1.15
   L-Aspartate + H+ → beta-Alanine + CO2  (cytosol)
   Genes: ECO103_0131

127. pantothenate synthase, EC 6.3.2.1
   ATP + beta-Alanine + (R)-Pantoate → AMP + Diphosphate + (R)-Pantothenate + H+  (cytosol)
   Genes: ECO103_0133

128. pantothenate kinase, EC 2.7.1.33
   ATP + (R)-Pantothenate → D-4'-Phosphopantothenate + ADP + H+  (cytosol)
   Genes: ECO103_4728

129. phosphopantothenate-cysteine ligase, EC 6.3.2.5
   CTP + L-Cysteine + D-4'-Phosphopantothenate → N-((R)-4-Phosphopantothenoyl)-L-cysteine + Diphosphate + H+ + CMP  (cytosol)
   Genes: ECO103_4543

130. phosphopantothenoylcysteine decarboxylase, EC 4.1.1.36
   N-((R)-4-Phosphopantothenoyl)-L-cysteine + H+ → Pantetheine 4'-phosphate + CO2  (cytosol)
   Genes: ECO103_4543

131. pantetheine-phosphate adenylyltransferase, EC 2.7.7.3
   Pantetheine 4'-phosphate + H+ + ATP → Diphosphate + Dephospho-CoA  (cytosol)
   Genes: ECO103_4548

132. dephospho-CoA kinase, EC 2.7.1.24
   ATP + Dephospho-CoA → ADP + H+ + CoA  (cytosol)
   Genes: ECO103_0104

133. triphosphoribosyl-dephospho-CoA synthase, EC 2.4.2.52
   ATP + Dephospho-CoA → 2'-(5''-triphosphoribosyl)-3'-dephospho-CoA + Adenine  (cytosol)
   Genes: ECO103_0621

134. L-aspartate oxidase
   Ubiquinone-8 + L-Aspartate → Ubiquinol-8 + H+ + Iminoaspartate  (cytosol)
   Genes: ECO103_3152

135. quinolinate synthase, EC 2.5.1.72
   Iminoaspartate + Dihydroxyacetone phosphate → Quinolinate + Phosphate + 2 H2O  (cytosol)
   Genes: ECO103_0738

136. nicotinate-nucleotide diphosphorylase (carboxylating), EC 2.4.2.19
   5-Phospho-alpha-D-ribose 1-diphosphate + 2 H+ + Quinolinate → Diphosphate + Nicotinate D-ribonucleotide + CO2  (cytosol)
   Genes: ECO103_0109

137. Nicotinate-nucleotide dimethylbenzimidazole phosphoribosyltransferase, EC 2.4.2.21
   5,6-Dimethylbenzimidazole + Nicotinate D-ribonucleotide → H+ + Nicotinate + N1-(5-Phospho-alpha-D-ribosyl)-5,6-dimethylbenzimidazole  (cytosol)
   Genes: ECO103_2452

138. alpha-ribazole 5-phosphate phosphatase, EC 3.1.3.73
   N1-(5-Phospho-alpha-D-ribosyl)-5,6-dimethylbenzimidazole + H2O → Phosphate + N1-(alpha-D-ribosyl)-5,6-dimethylbenzimidazole  (cytosol)
   Genes: ECO103_0645

139. Adenosylcobalamin 5'-phosphate synthase, EC 2.7.8.26
   Adenosine-GDP-cobinamide + N1-(alpha-D-ribosyl)-5,6-dimethylbenzimidazole → GMP + Adenosylcobalamin + H+  (cytosol)
   Genes: ECO103_2453

140. cob(I)alamin adenosyltransferase, EC 2.5.1.17
   Cob(I)alamin + ATP + H+ ⇌ Inorganic triphosphate + Adenosylcobalamin  (cytosol)
   Genes: ECO103_1431

141. Cobinamide adenyltransferase, EC 2.5.1.17
   ATP + H+ + Cobinamide ⇌ Inorganic triphosphate + Adenosyl cobinamide  (cytosol)
   Genes: ECO103_1431

142. Adenosyl cobinamide kinase, EC 2.7.1.156
   ATP + Adenosyl cobinamide → H+ + ADP + Adenosyl cobinamide phosphate  (cytosol)
   Genes: ECO103_2454

143. Adenosyl cobinamide phosphate guanyltransferase, EC 2.7.7.62
   GTP + H+ + Adenosyl cobinamide phosphate → Adenosine-GDP-cobinamide + Diphosphate  (cytosol)
   Genes: ECO103_2454

144. Adenosylcobalamin phosphate synthase
   Adenosine-GDP-cobinamide + N1-(5-Phospho-alpha-D-ribosyl)-5,6-dimethylbenzimidazole → Adenosylcobalamin-phosphate + GMP + H+  (cytosol)
   Genes: ECO103_2453

145. Adenosylcobalamin phosphate phosphatase
   Adenosylcobalamin-phosphate [cytosol] + H2O [periplasm] → Phosphate [periplasm] + Adenosylcobalamin [cytosol]
   Genes: ECO103_0645

146. nicotinic acid mononucleotide pyrophosphorylase, EC 6.3.4.21
   ATP + Nicotinate + 5-Phospho-alpha-D-ribose 1-diphosphate + H2O → Phosphate + Nicotinate D-ribonucleotide + ADP + Diphosphate  (cytosol)
   Genes: ECO103_0976

147. L-aspartate oxidase
   Menaquinone 8 + L-Aspartate → Menaquinol 8 + H+ + Iminoaspartate  (cytosol)
   Genes: ECO103_3152

148. L-aspartate oxidase, EC 1.5.99
   L-Aspartate + Fumarate → Succinate + Iminoaspartate + H+  (cytosol)
   Genes: ECO103_3152

149. L-aspartate oxidase, EC 1.4.3.16
   L-Aspartate + O2 → H+ + Iminoaspartate + Hydrogen peroxide  (cytosol)
   Genes: ECO103_3152

150. Chorismate pyruvate lyase, EC 4.1.3.40
   chorismate → Pyruvate + 4-Hydroxybenzoate  (cytosol)
   Genes: ECO103_4788

151. cyclic pyranopterin monophosphate synthase, EC 4.1.99.18
   GTP + H2O → cyclic pyranopterin monophosphate + Diphosphate  (cytosol)
   Genes: ECO103_0816 and ECO103_0818

152. 3,4-Dihydroxy-2-butanone-4-phosphate synthase, EC 4.1.99.12
   D-Ribulose 5-phosphate → H+ + 3,4-dihydroxy-2-butanone 4-phosphate + Formate  (cytosol)
   Genes: ECO103_3720

153. riboflavin synthase, EC 2.5.1.78, 2.5.1.9
   3,4-dihydroxy-2-butanone 4-phosphate + 4-(1-D-Ribitylamino)-5-aminouracil → Phosphate + 6,7-Dimethyl-8-(1-D-ribityl)lumazine + 2 H2O  (cytosol)
   Genes: ECO103_1804

154. riboflavin synthase, EC 2.5.1.9
   2 6,7-Dimethyl-8-(1-D-ribityl)lumazine → 4-(1-D-Ribitylamino)-5-aminouracil + Riboflavin  (cytosol)
   Genes: ECO103_0389

155. flavin reductase, EC 1.5.1.30, 1.5.1.41
   H+ + Riboflavin + NADPH → NADP+ + Reduced riboflavin  (cytosol)
   Genes: ECO103_4321 or (ECO103_3307 and ECO103_3308)

156. flavin reductase (NAD), EC 1.5.1.36, 1.5.1.41
   NADH + H+ + Riboflavin → NAD+ + Reduced riboflavin  (cytosol)
   Genes: ECO103_4321

157. riboflavin kinase, EC 2.7.1.26
   ATP + Riboflavin → ADP + H+ + FMN  (cytosol)
   Genes: ECO103_0026

158. FMN adenylyltransferase, EC 2.7.7.2
   H+ + ATP + FMN → FAD + Diphosphate  (cytosol)
   Genes: ECO103_0026

159. FMN reductase, EC 1.5.1.-, 1.5.1.36, 1.5.1.39
   NADH + H+ + FMN → NAD+ + Reduced FMN  (cytosol)
   Genes: ECO103_0982 or ECO103_4321

160. FMN reductase, EC 1.5.1.-, 1.5.1.38, 1.5.1.39
   H+ + FMN + NADPH → Reduced FMN + NADP+  (cytosol)
   Genes: ECO103_4321 or ECO103_0982 or (ECO103_3307 and ECO103_3308)

161. 2,3-dihydroxybenzoylserine hydrolase
   2,3-dihydroxybenzoylserine + H2O → L-Serine + 2,3-Dihydroxybenzoate  (cytosol)

162. 2,3-dihydro-2,3-dihydroxybenzoate dehydrogenase, EC 1.3.1.28
   2,3-Dihydro-2,3-dihydroxybenzoate + NAD+ ⇌ NADH + H+ + 2,3-Dihydroxybenzoate  (cytosol)
   Genes: ECO103_0604

163. 2,3-dihydroxybenzoate adenylate synthase, EC 2.7.7.58
   H+ + ATP + 2,3-Dihydroxybenzoate → (2,3-Dihydroxybenzoyl)adenylate + Diphosphate  (cytosol)
   Genes: ECO103_0602

164. enterochelin synthase
   3 (2,3-Dihydroxybenzoyl)adenylate + 3 L-seryl-AMP → 6 AMP + 9 H+ + Enterochelin  (cytosol)
   Genes: ECO103_0590

165. (L-seryl)adenylate synthase
   L-Serine + ATP + H+ ⇌ Diphosphate + L-seryl-AMP  (cytosol)
   Genes: ECO103_0594

166. 1-Deoxy-D-xylulose kinase, EC 2.7.1
   1-deoxy-D-xylulose + ATP → 1-deoxy-D-xylulose 5-phosphate + ADP + H+  (cytosol)
   Genes: ECO103_4670

167. Erythrose 4-phosphate dehydrogenase, EC 1.2.1.72
   NAD+ + D-Erythrose 4-phosphate + H2O ⇌ NADH + 2 H+ + 4-Phospho-D-erythronate  (cytosol)
   Genes: ECO103_3502 or ECO103_1965

168. Erythronate 4-phosphate (4per) dehydrogenase, EC 1.1.1.290
   NAD+ + 4-Phospho-D-erythronate ⇌ NADH + H+ + 2-Oxo-3-hydroxy-4-phosphobutanoate  (cytosol)
   Genes: ECO103_2784

169. FAD reductase, EC 1.5.1.36, 1.5.1.37, 1.5.1.45
   NADH + H+ + FAD → NAD+ + FADH2  (cytosol)
   Genes: ECO103_4321

170. FAD reductase, EC 1.5.1.30, 1.5.1.45
   H+ + FAD + NADPH → FADH2 + NADP+  (cytosol)
   Genes: ECO103_3307 and ECO103_3308

171. GDP diphosphokinase, EC 2.7.6.5
   ATP + GDP → AMP + Guanosine 3',5'-bis(diphosphate) + H+  (cytosol)
   Genes: ECO103_3327 or ECO103_4508

172. guanosine-3',5'-bis(diphosphate) 3'-diphosphatase, EC 3.1.7.2
   Guanosine 3',5'-bis(diphosphate) + H2O → Diphosphate + GDP  (cytosol)
   Genes: ECO103_4508

173. glutathione hydralase (periplasmic), EC 3.4.19, 3.4.19.13
   Reduced glutathione + H2O → L-Glutamate + Cys-Gly  (periplasm)
   Genes: ECO103_4167

174. GTP cyclohydrolase I, EC 3.5.4.16
   GTP + H2O → H+ + 2-Amino-4-hydroxy-6-(erythro-1,2,3-trihydroxypropyl)dihydropteridine triphosphate + Formate  (cytosol)
   Genes: ECO103_2628

175. 6-carboxy-5,6,7,8-tetrahydropterin synthase, EC 4.1.2.50
   H2O + 2-Amino-4-hydroxy-6-(erythro-1,2,3-trihydroxypropyl)dihydropteridine triphosphate → Inorganic triphosphate + 6-carboxy-5,6,7,8-tetrahydropterin + Acetaldehyde + H+  (cytosol)
   Genes: ECO103_3309

176. 7-deaza-7-carboxyguanine synthase, EC 4.3.99.3
   6-carboxy-5,6,7,8-tetrahydropterin + H+ → Ammonium + 7-deaza-7-carboxyguanine  (cytosol)

177. 7-cyano-7-carbaguanine synthase, EC 6.3.4.20
   ATP + Ammonium + 7-deaza-7-carboxyguanine → Phosphate + 7-cyano-7-carbaguanine + ADP + H2O + H+  (cytosol)
   Genes: ECO103_0421

178. 7-cyano-7-deazaguanine reductase, EC 1.7.1.13
   7-cyano-7-carbaguanine + 3 H+ + 2 NADPH → 7-aminomethyl-7-deazaguanine + 2 NADP+  (cytosol)
   Genes: ECO103_3337

179. dihydroneopterin triphosphate 2'-epimerase, EC 5.1.99.
   2-Amino-4-hydroxy-6-(erythro-1,2,3-trihydroxypropyl)dihydropteridine triphosphate ⇌ dihydromonapterin-triphosphate  (cytosol)
   Genes: ECO103_2767

180. Dihydroneopterin triphosphate pyrophosphatase, EC 3.6.1.67
   H2O + 2-Amino-4-hydroxy-6-(erythro-1,2,3-trihydroxypropyl)dihydropteridine triphosphate → Dihydroneopterin monophosphate + Diphosphate + H+  (cytosol)
   Genes: ECO103_0101 or ECO103_2055

181. Dihydroneopterin monophosphate dephosphorylase, EC 3.6.1, 3.6.1.-
   Dihydroneopterin monophosphate + H2O → Phosphate + Dihydroneopterin  (cytosol)

182. dihydroneopterin aldolase reversible, EC 4.1.2.25
   Dihydroneopterin ⇌ Glycolaldehyde + 6-hydroxymethyl dihydropterin  (cytosol)
   Genes: ECO103_3738

183. 6-hydroxymethyl-dihydropterin pyrophosphokinase, EC 2.7.6.3
   ATP + 6-hydroxymethyl dihydropterin → AMP + 6-hydroxymethyl-dihydropterin pyrophosphate + H+  (cytosol)
   Genes: ECO103_0142

184. Dihydroneopterin epimerase
   Dihydroneopterin ⇌ Dihydromonapterin  (cytosol)
   Genes: ECO103_3738

185. Dihydromonapterin reductase
   H+ + Dihydromonapterin + NADPH → Tetrahydromonapterin + NADP+  (cytosol)
   Genes: ECO103_1746

186. GTP cyclohydrolase II (25drapp), EC 3.5.4.25
   GTP + 3 H2O → 2 H+ + Diphosphate + 2,5-Diamino-6-(ribosylamino)-4-(3H)-pyrimidinone 5'-phosphate + Formate  (cytosol)
   Genes: ECO103_1440

187. diaminohydroxyphosphoribosylaminopryrimidine deaminase (25drapp), EC 3.5.4.26
   H+ + H2O + 2,5-Diamino-6-(ribosylamino)-4-(3H)-pyrimidinone 5'-phosphate → Ammonium + 5-Amino-6-(5'-phosphoribosylamino)uracil  (cytosol)
   Genes: ECO103_0388

188. 5-amino-6-(5-phosphoribosylamino)uracil reductase, EC 1.1.1.193
   H+ + 5-Amino-6-(5'-phosphoribosylamino)uracil + NADPH → 5-Amino-6-(5'-phosphoribitylamino)uracil + NADP+  (cytosol)
   Genes: ECO103_0388

189. pyrimidine phosphatase, EC 3.1.3.-, 3.1.3.104
   5-Amino-6-(5'-phosphoribitylamino)uracil + H2O → Phosphate + 4-(1-D-Ribitylamino)-5-aminouracil  (cytosol)

190. GTP diphosphokinase, EC 2.7.6.5
   ATP + GTP → AMP + Guanosine 3'-diphosphate 5'-triphosphate + H+  (cytosol)
   Genes: ECO103_3327

191. guanosine 3'-diphosphate 5'-triphosphate 3'-diphosphatase, EC 3.1.7.2
   Guanosine 3'-diphosphate 5'-triphosphate + H2O → Diphosphate + GTP  (cytosol)
   Genes: ECO103_4508

192. guanosine-5'-triphosphate,3'-diphosphate diphosphatase, EC 3.6.1.11, 3.6.1.40
   Guanosine 3'-diphosphate 5'-triphosphate + H2O → Phosphate + Guanosine 3',5'-bis(diphosphate) + H+  (cytosol)
   Genes: ECO103_4386

193. hydroxyethylthiazole kinase, EC 2.7.1.50
   ATP + 4-Methyl-5-(2-hydroxyethyl)-thiazole → 4-Methyl-5-(2-phosphoethyl)-thiazole + ADP + H+  (cytosol)
   Genes: ECO103_2580

194. hydroxymethylpyrimidine kinase (ATP), EC 2.7.1.49
   ATP + 4-Amino-5-hydroxymethyl-2-methylpyrimidine → ADP + 4-Amino-2-methyl-5-phosphomethylpyrimidine + H+  (cytosol)
   Genes: ECO103_2579 or ECO103_2937

195. isochorismate synthase, EC 5.4.4.2
   chorismate ⇌ Isochorismate  (cytosol)
   Genes: ECO103_2732

196. isochorismatase, EC 3.3.2.1
   Isochorismate + H2O → 2,3-Dihydro-2,3-dihydroxybenzoate + Pyruvate  (cytosol)
   Genes: ECO103_0603

197. Isochorismate Synthase
   chorismate → Isochorismate  (cytosol)
   Genes: ECO103_0601

198. Lipoate-ATP adenylate transferase, EC 2.7.7.63, 6.3.1.20
   Lipoate + ATP → Diphosphate + lipoyl-AMP  (cytosol)
   Genes: ECO103_5247

199. Lipoyl-adenylate protein ligase
   lipoyl-AMP → AMP + lipoate (protein bound)  (cytosol)
   Genes: ECO103_5247

200. Lipoyl(octanoyl) transferase
   H+ + Octanoyl-ACP (n-C8:0ACP) → acyl carrier protein + octanoate (protein bound)  (cytosol)
   Genes: ECO103_0637

201. Malonyl-CoA methyltransferase
   Malonyl-CoA + S-Adenosyl-L-methionine → malonyl-CoA methyl ester + S-Adenosyl-L-homocysteine  (cytosol)
   Genes: ECO103_0812

202. 3-Oxo-glutaryl-[ACP] methyl ester synthase
   malonyl-CoA methyl ester + Malonyl-[acyl-carrier protein] + H+ → 3-Oxo-glutaryl-[acyl-carrier protein] methyl ester + CoA + CO2  (cytosol)
   Genes: ECO103_1136

203. 3-Oxo-glutaryl-[ACP] methyl ester reductase
   3-Oxo-glutaryl-[acyl-carrier protein] methyl ester + H+ + NADPH → NADP+ + 3-Hydroxyglutaryl-[acyl-carrier protein] methyl ester  (cytosol)
   Genes: ECO103_1138

204. 3-Oxo-glutaryl-[ACP] methyl ester dehydratase, EC 4.2.1.59
   3-Hydroxyglutaryl-[acyl-carrier protein] methyl ester → Enoylglutaryl-[acyl-carrier protein] methyl ester + H2O  (cytosol)
   Genes: ECO103_0178

205. Enoylglutaryl-[ACP] methyl ester reductase, EC 1.3.1.10
   Enoylglutaryl-[acyl-carrier protein] methyl ester + H+ + NADPH → Glutaryl-[acyl-carrier protein] methyl ester + NADP+  (cytosol)
   Genes: ECO103_1452

206. 3-Oxo-pimeloyl-[ACP] methyl ester synthase
   Glutaryl-[acyl-carrier protein] methyl ester + H+ + Malonyl-[acyl-carrier protein] → acyl carrier protein + 3-Oxo-pimeloyl-[acyl-carrier protein] methyl ester + CO2  (cytosol)
   Genes: ECO103_2787

207. 3-Oxo-pimeloyl-[ACP] methyl ester reductase
   H+ + 3-Oxo-pimeloyl-[acyl-carrier protein] methyl ester + NADPH → NADP+ + 3-Hydroxypimeloyl-[acyl-carrier protein] methyl ester  (cytosol)
   Genes: ECO103_1138

208. 3-Oxo-pimeloyl-[ACP] methyl ester dehydratase, EC 4.2.1.59
   3-Hydroxypimeloyl-[acyl-carrier protein] methyl ester → Enoylpimeloyl-[acyl-carrier protein] methyl ester + H2O  (cytosol)
   Genes: ECO103_0178

209. Enoylpimeloyl-[ACP] methyl ester reductase, EC 1.3.1.10
   H+ + Enoylpimeloyl-[acyl-carrier protein] methyl ester + NADPH → NADP+ + Pimeloyl-[acyl-carrier protein] methyl ester  (cytosol)
   Genes: ECO103_1452

210. Pimeloyl-[ACP] methyl ester esterase, EC 3.1.1.85
   H2O + Pimeloyl-[acyl-carrier protein] methyl ester → Methanol + Pimeloyl-[acyl-carrier protein]  (cytosol)
   Genes: ECO103_4130

211. 3-methyl-2-oxobutanoate hydroxymethyltransferase, EC 2.1.2.11
   H2O + 3-Methyl-2-oxobutanoate + 5,10-Methylenetetrahydrofolate → 2-Dehydropantoate + 5,6,7,8-Tetrahydrofolate  (cytosol)
   Genes: ECO103_0134

212. 2-dehydropantoate 2-reductase, EC 1.1.1.169
   2-Dehydropantoate + H+ + NADPH → (R)-Pantoate + NADP+  (cytosol)
   Genes: ECO103_0399 or ECO103_4390

213. NAD diphosphatase, EC 3.6.1.22, 3.6.1.9
   NAD+ + H2O → AMP + 2 H+ + NMN  (cytosol)
   Genes: ECO103_4745 or ECO103_2930

214. nicotinamide-nucleotide adenylyltransferase, EC 2.7.7.1, 2.7.7.18
   ATP + H+ + NMN → NAD+ + Diphosphate  (cytosol)
   Genes: ECO103_5251 or ECO103_0646

215. nicotinamide-nucleotide amidase, EC 3.5.1.42
   H2O + NMN → Ammonium + Nicotinate D-ribonucleotide  (cytosol)

216. NMN nucleosidase, EC 3.2.2.14
   H2O + NMN → Nicotinamide + H+ + alpha-D-Ribose 5-phosphate  (cytosol)

217. nicotinamidase, EC 3.5.1.19
   Nicotinamide + H2O → Nicotinate + Ammonium  (cytosol)
   Genes: ECO103_1962

218. NAD kinase, EC 2.7.1.23
   ATP + NAD+ → ADP + H+ + NADP+  (cytosol)
   Genes: ECO103_3189

219. NAD nucleosidase, EC 3.2.2.5, 3.2.2.6, 3.5.1.-
   NAD+ + H2O → Nicotinamide + H+ + ADPribose  (cytosol)

220. NADP phosphatase, EC 3.1.3.-, 3.1.3.1, 3.1.3.2
   H2O + NADP+ → Phosphate + NAD+  (cytosol)

221. NAD synthase (nh3), EC 6.3.1.5, 6.3.5.1
   ATP + Ammonium + Deamino-NAD+ → AMP + NAD+ + H+ + Diphosphate  (cytosol)
   Genes: ECO103_1933

222. Octanoate non-lipoylated apo domain ligase
   ATP + H+ + octanoate (n-C8:0) → AMP + Diphosphate + octanoate (protein bound)  (cytosol)
   Genes: ECO103_5247

223. thiamine kinase, EC 2.7.1.89
   Thiamin + ATP → Thiamin monophosphate + ADP + H+  (cytosol)
   Genes: ECO103_1151

224. tyrosine lyase, EC 4.1.99.19
   L-Tyrosine + S-Adenosyl-L-methionine + NADPH → H+ + L-Methionine + NADP+ + dehydroglycine + 5'-Deoxyadenosine + p-Cresol  (cytosol)
   Genes: ECO103_4739

225. Biotin sulfoxide reductase
   NADH + H+ + d-biotin d-sulfoxide → NAD+ + H2O + Biotin  (cytosol)
   Genes: ECO103_4683

226. nmn hydrolysis, EC 3.1.3.-, 3.1.3.5
   H2O + NMN → N-Ribosylnicotinamide + Phosphate  (extracellular space)
   Genes: ECO103_3309

227. ribosylnicotinamide kinase, EC 2.7.1.22
   ATP + N-Ribosylnicotinamide → ADP + H+ + NMN  (cytosol)
   Genes: ECO103_5251

228. Biotin sulfoxide reductase, EC 1.-.-.-
   d-biotin d-sulfoxide + H+ + NADPH → H2O + NADP+ + Biotin  (cytosol)
   Genes: ECO103_4683